One subsystem of AGORA2 Escherichia coli PA8, a genome-scale metabolic model of Escherichia coli PA8, version 2.01: 29 reactions and 28 genes.

reaction | equation | compartment | EC | gene rule | PMID
acyl-CoA dehydrogenase (Isobutiryl-CoA) | 2 isobutyryl-CoA(4-) + O2 -> 2 2-Methylprop-2-enoyl-CoA + 2 H2O | cytosol | 1.3.8.1 | ECPA8_RS21125 | -
dihydroxy-acid dehydratase (2,3-dihydroxy-3-methylbutanoate) | (R)-2,3-Dihydroxy-3-methylbutanoate -> 3-methyl-2-oxobutanoate + H2O | cytosol | 4.2.1.9 | 1005492.3.4819.peg | -
3-methyl-2-oxobutanoate synthase | 3-Carboxy-3-hydroxy-4-methylpentanoate + CoA + H+ <-> 3-methyl-2-oxobutanoate + Acetyl-CoA + H2O | cytosol | 2.3.3.13, 4.1.3.12 | 1005492.3.385.peg | -
Valine Transaminase | 2-Oxoglutarate + L-valine <-> 3-methyl-2-oxobutanoate + L-glutamate | cytosol | 2.6.1.42, 2.6.1.6 | 1005492.3.4818_18.peg | -
Valine-pyruvate aminotransferase, reversible | Pyruvate + L-valine <-> 3-methyl-2-oxobutanoate + L-alanine | cytosol | 2.6.1.66 | 1005492.3.113.peg | -
Isoleucine Transaminase | 2-Oxoglutarate + L-isoleucine <-> 3-methyl-2-oxopentanoate + L-glutamate | cytosol | 2.6.1.42 | 1005492.3.4818_18.peg | -
2-oxoisovalerate dehydrogenase (acylating; 3-methyl-2-oxopentanoate) | 3-methyl-2-oxopentanoate + CoA + NAD+ -> 2-methylbutanoyl-CoA(4-) + CO2 + NADH | cytosol | 1.2.1.25 | - | -
(S)-2-methylbutanoyl-CoA:oxygen 2,3-oxidoreductase | 2 2-methylbutanoyl-CoA(4-) + O2 -> 2 2-methylcrotonoyl-CoA(4-) + 2 H2O | cytosol | 1.3.8.1 | ECPA8_RS21125 | -
Leucine Transaminase | 2-Oxoglutarate + L-leucine <-> 4-methyl-2-oxopentanoate + L-glutamate | cytosol | 2.6.1.42, 2.6.1.6, 2.6.1.67 | 1005492.3.4818_18.peg | -
2-oxoisovalerate dehydrogenase (acylating; 4-methyl-2-oxopentaoate) | 4-methyl-2-oxopentanoate + CoA + NAD+ <-> CO2 + Isovaleryl-CoA + NADH | cytosol | 1.2.1.25 | - | -
3 hydroxyisobutyrate dehydrogenase | 3-hydroxy-2-methylpropanoate + NAD+ -> 2-methyl-3-oxopropanoate + H+ + NADH | cytosol | 1.1.1.31 | ECPA8_RS01985 or ECPA8_RS09260 | -
(2R,3S)-3-methylmalate:NAD+ oxidoreductase | D-erythro-3-Methylmalate + NAD+ -> 2-Oxobutanoate + CO2 + NADH | cytosol | - | 1005492.3.384.peg | -
(S)-2-Aceto-2-hydroxybutanoate pyruvate-lyase (carboxylating) | 2-Oxobutanoate + Hydroxy ethyl Thiamin diphosphate <-> (S)-2-Aceto-2-hydroxybutanoate + Thiamine diphosphate | cytosol | 2.2.1.6 | 1005492.3.389_6.peg or 1005492.3.390_7.peg or 1005492.3.4724_7.peg or 1005492.3.4725_6.peg or 1005492.3.4816_6.peg or 1005492.3.4817_7.peg | -
(S)-2-Aceto-2-hydroxybutanoate isomerase | (S)-2-Aceto-2-hydroxybutanoate <-> (R)-3-Hydroxy-3-methyl-2-oxopentanoate | cytosol | 1.1.1.86, 5.4.99.3 | ECPA8_RS02330 | -
(R)-2,3-Dihydroxy-3-methylpentanoate:NADP+ oxidoreductase | (R)-2,3-Dihydroxy-3-methylpentanoate + NADP+ <-> (R)-3-Hydroxy-3-methyl-2-oxopentanoate + H+ + NADPH | cytosol | 1.1.1.86 | ECPA8_RS02330 | -
ketol-acid reductoisomerase (2-Acetolactate) | (S)-2-Aceto-2-hydroxybutanoate + H+ + NADPH <-> (R)-2,3-Dihydroxy-3-methylpentanoate + NADP+ | cytosol | 1.1.1.86 | 1005492.3.4822.peg | -
Dihydroxy-acid dehydratase (2,3-dihydroxy-3-methylpentanoate) | (R)-2,3-Dihydroxy-3-methylpentanoate -> 3-methyl-2-oxopentanoate + H2O | cytosol | 4.2.1.9 | 1005492.3.4819.peg | -
pyruvatethiamin diphosphate acetaldehydetransferase | H+ + Pyruvate + Thiamine diphosphate -> CO2 + Hydroxy ethyl Thiamin diphosphate | cytosol | 2.2.1.6 | ((ECPA8_RS21930 or ECPA8_RS02355 or ECPA8_RS02795) and (ECPA8_RS02360 or ECPA8_RS02790 or ECPA8_RS21935)) or ECPA8_RS21770 | -
2-Acetolactate pyruvate-lyase (carboxylating) | (S)-2-Acetolactate + Thiamine diphosphate <-> Hydroxy ethyl Thiamin diphosphate + Pyruvate | cytosol | 2.2.1.6 | 1005492.3.389_6.peg or 1005492.3.390_7.peg or 1005492.3.4724_7.peg or 1005492.3.4725_6.peg or 1005492.3.4816_6.peg or 1005492.3.4817_7.peg | -
Lipoamide synthase | S-Acetyldihydrolipoamide + Thiamine diphosphate -> Hydroxy ethyl Thiamin diphosphate + lipoamide | cytosol | 1.2.4.1 | ECPA8_RS21770 | -
3-isopropylmalate dehydrogenase (EC 1.1.1.85) | 3-Carboxy-2-hydroxy-4-methylpentanoate + NAD+ <-> 3-Carboxy-4-methyl-2-oxopentanoate + H+ + NADH | cytosol | 1.1.1.85 | 1005492.3.384.peg | -
2-Oxo-4-methyl-3-carboxypentanoate decarboxylation | 3-Carboxy-4-methyl-2-oxopentanoate + H+ -> 4-methyl-2-oxopentanoate + CO2 | cytosol | 1.1.1.85 | - | -
3-isopropylmalate dehydratase | 3-Carboxy-2-hydroxy-4-methylpentanoate <-> 2-Isopropylmaleate + H2O | cytosol | 4.2.1.33 | 1005492.3.382_16.peg or 1005492.3.383_15.peg | -
2-isopropylmalate hydratase | 2-Isopropylmaleate + H2O <-> 3-Carboxy-3-hydroxy-4-methylpentanoate | cytosol | 4.2.1.33 | 1005492.3.382_16.peg or 1005492.3.383_15.peg | -
ketol-acid reductoisomerase (2,3-dihydroxy-3-methylbutanoate) | (R)-2,3-Dihydroxy-3-methylbutanoate + NADP+ <-> (S)-2-Acetolactate + H+ + NADPH | cytosol | 1.1.1.86 | 1005492.3.4822.peg | -
(S)-2-Acetolactate isomerase | (S)-2-Acetolactate <-> 2-Oxo-3-hydroxyisovalerate | cytosol | 5.4.99.3, 1.1.1.86 | 1005492.3.4822.peg | -
ketol-acid reductoisomerase (2,3-dihydroxy-3-methylbutanoate) | (R)-2,3-Dihydroxy-3-methylbutanoate + NADP+ <-> 2-Oxo-3-hydroxyisovalerate + H+ + NADPH | cytosol | 1.1.1.86 | 1005492.3.4822.peg | -
2-Methylacetyl-CoA thiolase | 2-methylacetoacetyl-CoA(4-) + CoA -> Acetyl-CoA + Propanoyl-CoA | cytosol | 2.3.1.16 | ECPA8_RS01990 or ECPA8_RS09255 | -
Methylmalonyl Coenzyme A Decarboxylase | H+ + (S)-methylmalonyl-CoA(5-) -> CO2 + Propanoyl-CoA | cytosol | 4.1.1.9 | ECPA8_RS06210 | -

Genes: ECPA8_RS02330, 1005492.3.385.peg, 1005492.3.389_6.peg, 1005492.3.390_7.peg, 1005492.3.4724_7.peg, 1005492.3.4725_6.peg, 1005492.3.4816_6.peg, 1005492.3.4817_7.peg, ECPA8_RS21930, ECPA8_RS02355, ECPA8_RS02795, ECPA8_RS02360, ECPA8_RS02790, ECPA8_RS21935, ECPA8_RS21770, ECPA8_RS21125, 1005492.3.4822.peg, 1005492.3.4819.peg, ECPA8_RS01985, ECPA8_RS09260, 1005492.3.4818_18.peg, 1005492.3.384.peg, 1005492.3.382_16.peg, 1005492.3.383_15.peg, ECPA8_RS01990, ECPA8_RS09255, ECPA8_RS06210, 1005492.3.113.peg

Subsystem: Valine, leucine, and isoleucine metabolism